One subsystem of AGORA2 Escherichia coli FRIK523, a genome-scale metabolic model of Escherichia coli FRIK523, version 2.01: 19 reactions and 13 genes.

1. 8-amino-7-oxononanoate synthase, EC 2.3.1.47
   L-alanine + H+ + Pimeloyl-CoA <=> 8-Amino-7-oxononanoate + CO2 + CoA  (cytosol)
   MetaNetX MNXR733

2. adenosylmethionine-8-amino-7-oxononanoate transaminase, EC 2.6.1.62
   8-Amino-7-oxononanoate + S-Adenosyl-L-methionine <=> S-Adenosyl-4-methylthio-2-oxobutanoate + 7,8-Diaminononanoate  (cytosol)
   Genes: 1005482.3.1115.peg
   MetaNetX MNXR700

3. dethiobiotin synthase, EC 6.3.3.3
   ATP + CO2 + 7,8-Diaminononanoate => ADP + Dethiobiotin + 3 H+ + phosphate  (cytosol)
   Genes: 1005482.3.1119.peg or 1005482.3.2353.peg
   MetaNetX MNXR1455

4. Biotin synthase, EC 2.8.1.6
   S-Adenosyl-L-methionine + Dethiobiotin + Sulfur => Biotin + 5-Deoxyadenosine + H+ + L-methionine  (cytosol)
   Genes: 1005482.3.1116.peg
   MetaNetX MNXR81823

5. Biotin-amide amidohydrolase
   Biotin amide + H2O <=> Biotin + Ammonium  (cytosol)
   Genes: BC86_RS26395 or WP_001301638.1

6. Biotin sulfoxide reductase, EC 1.-.-.-
   d-biotin d-sulfoxide + H+ + NADH => Biotin + H2O + NAD+  (cytosol)
   Genes: BC86_RS24445 or WP_000185340.1
   MetaNetX MNXR26767

7. Biotin sulfoxide reductase, EC 1.-.-.-
   d-biotin d-sulfoxide + H+ + NADPH => Biotin + H2O + NADP+  (cytosol)
   Genes: BC86_RS24445 or WP_000185340.1
   MetaNetX MNXR26768

8. biotin-carboxyl-carrier-protein:carbon-dioxide ligase (ADP-forming)
   Holocarboxylase (biotin covalent bound to Lys residue of apoC) + ATP + Bicarbonate => ADP + Carboxybiotin-carboxyl-carrier protein + H+ + phosphate  (cytosol)
   Genes: (BC86_RS22785 and BC86_RS26465 and BC86_RS22780 and unknown gene) or WP_000815575.1

9. Biotinidase (Biotin), EC 3.5.1.12
   Biocytin + H2O => Biotin + L-lysine  (cytosol)
   Genes: BC86_RS26395 or WP_001301638.1
   MetaNetX MNXR96331

10. Malonyl-CoA methyltransferase BioC, EC 2.1.1.197
   S-Adenosyl-L-methionine + Malonyl-CoA => S-Adenosyl-L-homocysteine + Malonyl-CoA methyl ester  (cytosol)

11. Malonyl-CoA condensation catalyzed by FabH
   H+ + Malonyl-[acyl-carrier protein] + Malonyl-CoA methyl ester => 3-ketoglutaryl-ACP methyl ester + CO2 + CoA  (cytosol)

12. 3-ketoacyl-ACP-reductase (FabG)
   3-ketoglutaryl-ACP methyl ester + H+ + NADPH => 3-hydroxyglutaryl-ACP methyl ester + NADP+  (cytosol)

13. 3-hydroxyacyl-ACP-dehydratase (FabZ)
   3-hydroxyglutaryl-ACP methyl ester => Enoylglutaryl-ACP methyl ester + H2O  (cytosol)

14. Enoyl-ACP-reductase (FabI)
   Enoylglutaryl-ACP methyl ester + H+ + NADPH => Glutaryl-ACP methyl ester + NADP+  (cytosol)

15. Glutaryl-ACP condensation catalyzed by FabB or FabF
   Glutaryl-ACP methyl ester + H+ + Malonyl-[acyl-carrier protein] => 3-ketopimeloyl-ACP methyl ester + acyl carrier protein + CO2  (cytosol)

16. 3-ketoacyl-ACP-reductase (FabG)
   3-ketopimeloyl-ACP methyl ester + H+ + NADPH => 3-hydroxypimeloyl-ACP methyl ester + NADP+  (cytosol)

17. 3-hydroxyacyl-ACP-dehydratase (FabZ)
   3-hydroxypimeloyl-ACP methyl ester => Enoylpimeloyl-ACP methyl ester + H2O  (cytosol)

18. Enoyl-ACP-reductase (FabI)
   Enoylpimeloyl-ACP methyl ester + H+ + NADPH => NADP+ + Pimeloyl-ACP methyl ester  (cytosol)

19. Cleavage of ester from pimeloyl-ACP methyl ester (BioH), EC 3.1.1.85
   H2O + Pimeloyl-ACP methyl ester => H+ + methanol + Pimeloyl-ACP  (cytosol)
   Genes: 1005482.3.4387_4.peg

Genes: 1005482.3.1115.peg, BC86_RS26395, WP_001301638.1, BC86_RS24445, WP_000185340.1, BC86_RS22785, BC86_RS26465, BC86_RS22780, WP_000815575.1, 1005482.3.1116.peg, 1005482.3.1119.peg, 1005482.3.2353.peg, 1005482.3.4387_4.peg

Subsystem: Biotin metabolism